One subsystem of Path2Models BMID000000141574, a genome-scale metabolic model of Bacillus megaterium (strain DSM 319): 3 reactions and 6 genes.
The model assigns no subsystems; reactions are grouped by the KEGG pathway of their KEGG reaction, so a group may be only a fragment of its pathway. Arrows are two-way because the pipeline did not curate directions.

1. D-alanine:D-alanine ligase (ADP-forming), EC 6.3.2.4
   H(+) + D-alanyl-D-alanine + ADP + phosphate <-> 2 D-alanine zwitterion + ATP  (intracellular)
   Genes: BMD_0213 or MetaCyc_GIVX_213_MONOMER

2. D-Alanine:2-oxoglutarate aminotransferase, EC 2.6.1.21
   pyruvate + D-glutamate <-> D-alanine zwitterion + 2-oxoglutarate  (intracellular)
   Genes: BMD_4023 or MetaCyc_GIVX_4023_MONOMER

3. alanine racemase, EC 5.1.1.1
   D-alanine zwitterion <-> L-alanine zwitterion  (intracellular)
   Genes: BMD_0220 or MetaCyc_GIVX_220_MONOMER

Genes: BMD_0213, MetaCyc_GIVX_213_MONOMER, BMD_4023, MetaCyc_GIVX_4023_MONOMER, BMD_0220, MetaCyc_GIVX_220_MONOMER

Subsystem: D-Alanine metabolism